Selenocompound metabolism - Dokdonia sp. MED134
KEGG pathway dok00450
Organism: Dokdonia sp. MED134 (Prokaryotes > Bacteria > Bacteroidota > Dokdonia)
The steps and any description are KEGG's general ones. This genome's genes are matched to them by orthology.
Class: Metabolism > Metabolism of other amino acids

Reactions
* L-Selenocysteine => L-Alanine + Hydrogen selenide. L-Selenocysteine + Reduced acceptor <=> Hydrogen selenide + L-Alanine + Acceptor (R03599, EC 4.4.1.16). Catalysed by cysteine desulfurase / selenocysteine lyase: sufS (MED134_11025).
* Selenate => Adenylyl selenate. ATP + Selenate <=> Diphosphate + Adenylyl selenate (R04929, EC 2.7.7.4). Catalysed by sulfate adenylyltransferase subunit 1: cysN (MED134_14712); sulfate adenylyltransferase subunit 2: cysD (MED134_14707).
* L-Selenocystathionine => Selenohomocysteine. L-Selenocystathionine + H2O <=> Selenohomocysteine + Ammonia + Pyruvate (R04941, EC 4.4.1.13). Catalysed by cysteine-S-conjugate beta-lyase: MED134_04184, MED134_09941.
* Selenohomocysteine => L-Selenomethionine. Selenohomocysteine + 5-Methyltetrahydropteroyltri-L-glutamate <=> L-Selenomethionine + Tetrahydropteroyltri-L-glutamate (R09365, EC 2.1.1.13). Catalysed by 5-methyltetrahydrofolate--homocysteine methyltransferase: MED134_00245, metH (MED134_00250).
* L-Selenomethionine => Methaneselenol. L-Selenomethionine + H2O <=> Methaneselenol + Ammonia + 2-Oxobutanoate (R04770, EC 4.4.1.11). Catalysed by methionine-gamma-lyase: MED134_03174.
* L-Selenomethionine => Selenomethionyl-tRNA(Met). ATP + L-Selenomethionine + tRNA(Met) <=> AMP + Diphosphate + Selenomethionyl-tRNA(Met) (R04773, EC 6.1.1.10). Catalysed by methionyl-tRNA synthetase: metS (MED134_08596).
* Selenite => Hydrogen selenide. Hydrogen selenide + 3 NADP+ + 3 H2O <=> Selenite + 3 NADPH + 5 H+ (R03596, EC 1.8.1.9). Catalysed by thioredoxin reductase (NADPH): MED134_01970, trxB (MED134_10970).
* Methylselenic acid => Methaneselenol. 2 NADPH + 2 H+ + Methylselenic acid <=> 2 NADP+ + 2 H2O + Methaneselenol (R09372, EC 1.8.1.9). Catalysed by thioredoxin reductase (NADPH): MED134_01970, trxB.
